Inositol phosphate metabolism in Streptococcus sanguinis SK115
Subsystem of AGORA2 Streptococcus sanguinis SK115, a genome-scale metabolic model of Streptococcus sanguinis SK115, version 2.01. It holds 7 reactions and 8 genes.

1. D-2,3-Dikety 4-deoxy-epi-inisitol dehydratase, EC 3.7.1.22
   D-2,3-Diketo 4-deoxy-epi-inositol + Water -> 5-Deoxy glucuronic acid + proton  (cytosol)
   Genes: HMPREF9382_RS04675

2. ATP:1D-Myo-Inositol-1, 3, 4, 6-Tetrakisphosphate 5-Phosphotransferase, EC 2.7.1.140
   ATP + myo-inositol 1,3,4,6-tetrakisphosphate(8-) -> ADP + proton + myo-inositol 1,3,4,5,6-pentakisphosphate(10-)  (cytosol)
   Genes: HMPREF9382_RS10420 or WP_002905951.1

3. myo-Inositol-hexakisphosphate 6-phosphohydrolase
   Water + myo-inositol hexakisphosphate(12-) <-> myo-inositol 1,3,4,5,6-pentakisphosphate(10-) + hydrogenphosphate  (cytosol)
   Genes: WP_032916053.1 or HMPREF9382_RS04865 or HMPREF9382_RS06605

4. Myo-Inositol 1-Phosphatase, EC 3.1.3.25
   Water + 1D-myo-inositol 1-phosphate(2-) -> myo-inositol + hydrogenphosphate  (cytosol)
   Genes: HMPREF9382_RS06840

5. Myo-Inositol 3-Phosphatase, EC 3.1.3.25
   Water + 1D-myo-inositol 3-phosphate(2-) -> myo-inositol + hydrogenphosphate  (cytosol)
   Genes: HMPREF9382_RS06840

6. Myo-Inositol 4-Phosphatase, EC 3.1.3.25
   Water + 1D-myo-inositol 4-phosphate(2-) -> myo-inositol + hydrogenphosphate  (cytosol)
   Genes: HMPREF9382_RS06840

7. ATP:1-phosphatidyl-1D-myo-inositol-4-phosphate 5-phosphotransferase
   ATP + 1-phosphatidyl-1D-myo-inositol 4-phosphate(3-) <-> ADP + proton + phosphatidylinositol 4,5-bisphosphate  (cytosol)
   Genes: WP_002906191.1

Genes: HMPREF9382_RS04675, HMPREF9382_RS10420, WP_002905951.1, HMPREF9382_RS06840, WP_032916053.1, HMPREF9382_RS04865, HMPREF9382_RS06605, WP_002906191.1